The Consensus Genome-Scale Metabolic Model of Yeast (hongzhonglu/digital_cell_course): Biotin metabolism
Organism: Saccharomyces cerevisiae S288C
11 reactions and 8 genes.

1. acetyl-CoA carboxylase, reaction, EC 6.3.4.14
   acetyl-CoA + ATP + bicarbonate → ADP + H+ + malonyl-CoA + phosphate  (cytoplasm)
   Genes: BPL1 and ACC1

2. adenosylmethionine-8-amino-7-oxononanoate transaminase, EC 2.6.1.62
   8-amino-7-oxononanoate + S-adenosyl-L-methionine ⇌ 7,8-diaminononanoate + S-adenosyl-4-methylthio-2-oxobutanoate  (cytoplasm)
   Genes: BIO3

3. dethiobiotin synthase, EC 6.3.3.3
   7,8-diaminononanoate + ATP + carbon dioxide ⇌ ADP + dethiobiotin + 3 H+ + phosphate  (cytoplasm)
   Genes: BIO4

4. biotin synthase, EC 2.8.1.6
   dethiobiotin + polysulphur ⇌ biotin + 2 H+  (cytoplasm)
   Genes: BIO2

5. biotin-[acetyl-CoA-carboxylase] ligase, EC 6.3.4.-, 6.3.4.10, 6.3.4.11, 6.3.4.15, 6.3.4.9
   ATP + biotin + H+ → biotinyl-5'-AMP + diphosphate  (cytoplasm)
   Genes: BPL1
   Evidence: PMID 9688262

6. B-ketoacyl-ACP synthase (acetoacetyl-ACP), EC 2.3.1.41
   acetyl-ACP + carboxyacetyl-ACP + H+ → carbon dioxide + ACP1 + acetoacetyl-ACP  (mitochondrion)
   Genes: CEM1 and ACP1
   Evidence: PMID 8412701

7. 3-oxoacyl-ACP reductase (3-hydroxybutanoyl-ACP), EC 1.1.1.100
   H+ + NADPH + acetoacetyl-ACP → NADP(+) + 3-hydroxybutanoyl-ACP  (mitochondrion)
   Genes: OAR1
   Evidence: PMID 9388293

8. B-ketoacyl-ACP synthase (3-oxo-hexanoyl-ACP), EC 2.3.1.41
   carboxyacetyl-ACP + H+ + butanoyl-ACP → carbon dioxide + ACP1 + 3-oxo-hexanoyl-ACP  (mitochondrion)
   Genes: CEM1 and ACP1
   Evidence: PMID 8412701

9. 3-oxoacyl-ACP reductase (3-hydroxyhexanoyl-ACP), EC 1.1.1.100
   H+ + NADPH + 3-oxo-hexanoyl-ACP → NADP(+) + 3-hydroxyhexanoyl-ACP  (mitochondrion)
   Genes: OAR1
   Evidence: PMID 9388293

10. B-ketoacyl-ACP synthase (3-oxo-octanoyl-ACP), EC 2.3.1.41
   carboxyacetyl-ACP + H+ + hexanoyl-ACP → carbon dioxide + ACP1 + 3-oxo-octanoyl-ACP  (mitochondrion)
   Genes: CEM1 and ACP1
   Evidence: PMID 8412701

11. 3-oxoacyl-ACP reductase (3-hydroxyoctanoyl-ACP), EC 1.1.1.100
   H+ + NADPH + 3-oxo-octanoyl-ACP → NADP(+) + 3-hydroxyoctanoyl-ACP  (mitochondrion)
   Genes: OAR1
   Evidence: PMID 9388293